Reactions with no subsystem in an organism or community that the file does not name (part 1 of 38)
Subsystem of metacyc_16_0_correct_with_REVERSE (sthiele/pyasp), a genome-scale metabolic model of an organism or community that the file does not name. It holds 8224 reactions.

reaction | equation | compartment | EC | gene rule | PMID
RXN-12580 | an all-trans-retinol-(plasma-retinol-binding-protein): -> all-trans-retinol: C20H30O + a plasma retinol-binding protein: | CCO-CYTOSOL | - | - | -
_1.3.99.23-RXN: 1.3.99.23-RXN | all-trans-retinol: C20H30O + a reduced electron acceptor: -> all-trans-13,14-dihydroretinol: C20H32O + an oxidized electron acceptor: | CCO-CYTOSOL | - | - | -
RXN-9345 | ubiquinone-7: C44H66O4 + a reduced electron acceptor: <-> ubiquinol-7: C44H68O4 + an oxidized electron acceptor: | CCO-CYTOSOL | - | - | -
RXN-9346 | ubiquinol-8: C49H76O4 + an oxidized electron acceptor: <-> ubiquinone-8: C49H74O4 + a reduced electron acceptor: | CCO-CYTOSOL | - | - | -
RXN-9347 | ubiquinol-9: C54H84O4 + an oxidized electron acceptor: <-> ubiquinone-9: C54H82O4 + a reduced electron acceptor: | CCO-CYTOSOL | - | - | -
RXN-9348 | ubiquinol-10: C59H92O4 + an oxidized electron acceptor: <-> ubiquinone-10: C59H90O4 + a reduced electron acceptor: | CCO-CYTOSOL | - | - | -
RXN3O-117 | ubiquinol-6: C39H60O4 + an oxidized electron acceptor: <-> ubiquinone-6: C39H58O4 + a reduced electron acceptor: | CCO-CYTOSOL | - | - | -
RXN-10029 | dihydromethanopterin: C30H40N6O16P + 2 a reduced electron acceptor: -> tetrahydromethanopterin: C30H42N6O16P + 2 an oxidized electron acceptor: + 2 H+: H | CCO-CYTOSOL | - | - | -
_4-HYDROXYMANDELATE-OXY-RXN: 4-HYDROXYMANDELATE-OXY-RXN | (S)-4-hydroxymandelate: C8H7O4 + an oxidized electron acceptor: -> p-hydroxybenzoylformate: C8H5O4 + a reduced electron acceptor: | CCO-CYTOSOL | - | - | -
_2.6.1.72-RXN: 2.6.1.72-RXN | 2-oxoglutarate: C5H4O5 + D-4-hydroxyphenylglycine: C8H9NO3 <-> L-glutamate: C5H8NO4 + p-hydroxybenzoylformate: C8H5O4 | CCO-CYTOSOL | - | - | -
_2.6.1.72-RXN_REVERSE: 2.6.1.72-RXN_REVERSE | p-hydroxybenzoylformate: C8H5O4 + L-glutamate: C5H8NO4 -> D-4-hydroxyphenylglycine: C8H9NO3 + 2-oxoglutarate: C5H4O5 | CCO-CYTOSOL | - | - | -
RXN-974 | L-serine: C3H7NO3 + 2-oxoglutarate: C5H4O5 <-> L-glutamate: C5H8NO4 + hydroxypyruvate: C3H3O4 | CCO-CYTOSOL | - | - | -
PROLINE-MULTI | H+: H + L-glutamate: C5H8NO4 + ATP: C10H12N5O13P3 + NADPH: C21H26N7O17P3 -> ADP: C10H12N5O10P2 + L-glutamate gamma-semialdehyde: C5H9NO3 + NADP+: C21H25N7O17P3 + phosphate: HO4P | CCO-CYTOSOL | - | - | -
RXN0-4261 | a supercoiled duplex DNA: + ATP: C10H12N5O13P3 <-> a single stranded DNA: + ADP: C10H12N5O10P2 + phosphate: HO4P | CCO-CYTOSOL | - | - | -
RXN0-5057 | alpha-Kdo-(2-4)-alpha-Kdo-(2-6)-lipid IVA: C84H148N2O37P2 + ADP-L-glycero-beta-D-manno-heptose: C17H25N5O16P2 <-> H+: H + heptosyl-Kdo2-lipid IVA: C91H160N2O43P2 + ADP: C10H12N5O10P2 | CCO-CYTOSOL | - | - | -
RXN0-5479 | malonyl-CoA: C24H33N7O19P3S + phosphate: HO4P + ADP: C10H12N5O10P2 <-> ATP: C10H12N5O13P3 + pimeloyl-CoA: C28H41N7O19P3S + bicarbonate: CHO3 + 2 H+: H | CCO-CYTOSOL | - | - | -
RXN-9374 | 3 2,3-dihydroxybenzoate: C7H5O4 + 3 glycine: C2H5NO2 + 3 L-threonine: C4H9NO3 + 6 ATP: C10H12N5O13P3 -> 3 H+: H + bacillibactin: C39H42N6O18 + 6 diphosphate: HO7P2 + 6 AMP: C10H12N5O7P + 3 H2O: H2O | CCO-CYTOSOL | - | - | -
ENTMULTI-RXN: 2,3-dihydroxybenzoate:L-serine ligase | 3 L-serine: C3H7NO3 + 3 2,3-dihydroxybenzoate: C7H5O4 + 6 ATP: C10H12N5O13P3 <-> enterobactin: C30H27N3O15 + 6 AMP: C10H12N5O7P + 6 diphosphate: HO7P2 + 3 H+: H | CCO-CYTOSOL | - | - | -
R129-RXN | adenosine 5+-phosphosulfate: C10H12N5O10PS + glutathione: C10H16N3O6S <-> H+: H + AMP: C10H12N5O7P + glutathione-sulfite: C10H15N3O9S2 | CCO-CYTOSOL | - | - | -
RXN-10736 | a protein-N-ubiquityl-lysine: + a ubiquitin: + ATP: C10H12N5O13P3 <-> a protein-N-ubiquityl-lysine: + AMP: C10H12N5O7P + diphosphate: HO7P2 | CCO-CYTOSOL | - | - | -
RXN-11124 | cysteine-adenylate: C13H18N6O8PS + a PchF NRPS protein: <-> a PchF NRPS protein loaded with L-cysteine: + AMP: C10H12N5O7P | CCO-CYTOSOL | - | - | -
_1.13.12.7-RXN: 1.13.12.7-RXN | photinus luciferin: C11H7N2O3S2 + oxygen: O2 + ATP: C10H12N5O13P3 <-> hnu: + oxidized photinus luciferin: C10H5N2O2S2 + CO2: CO2 + diphosphate: HO7P2 + AMP: C10H12N5O7P + H+: H | CCO-CYTOSOL | - | - | -
ARYL-ALDEHYDE-DEHYDROGENASE-NADP+-RXN: aromatic acid reductase | AMP: C10H12N5O7P + diphosphate: HO7P2 + NADP+: C21H25N7O17P3 + an aryl aldehyde: <-> ATP: C10H12N5O13P3 + NADPH: C21H26N7O17P3 + an aromatic carboxylate: | CCO-CYTOSOL | - | - | -
RXN-9385 | H+: H + factor gamma-F420-2: C29H31N5O18P + ATP: C10H12N5O13P3 <-> coenzyme F390-A: C39H43N10O24P2 + diphosphate: HO7P2 | CCO-CYTOSOL | - | - | -
RXN-9385_REVERSE | diphosphate: HO7P2 + coenzyme F390-A: C39H43N10O24P2 -> factor gamma-F420-2: C29H31N5O18P + H+: H + ATP: C10H12N5O13P3 | CCO-CYTOSOL | - | - | -
RXN0-1402: ribose 1-phosphokinase | alpha-D-ribose-1-phosphate: C5H9O8P + ATP: C10H12N5O13P3 -> H+: H + ribose-1,5-bisphosphate: C5H8O11P2 + ADP: C10H12N5O10P2 | CCO-CYTOSOL | - | - | -
RXN66-54 | 2 ATP: C10H12N5O13P3 + ERK: <-> phospho-ERK: + 2 ADP: C10H12N5O10P2 | CCO-CYTOSOL | - | - | -
RXN66-55 | MAP kinase MEK: + 2 ATP: C10H12N5O13P3 <-> 2 ADP: C10H12N5O10P2 + phospho-MEK: | CCO-CYTOSOL | - | - | -
RXN-11000 | 3 N-hydroxy-N-succinylcadaverine: C9H18N2O4 + ATP: C10H12N5O13P3 <-> H+: H + desferrioxamine G1: C27H50N6O10 + ADP: C10H12N5O10P2 + phosphate: HO4P + H2O: H2O | CCO-CYTOSOL | - | - | -
RXN-12798 | poly-gamma-D-glutamate: + L-glutamate: C5H8NO4 + ATP: C10H12N5O13P3 <-> poly-gamma-D-glutamate: + ADP: C10H12N5O10P2 + phosphate: HO4P | CCO-CYTOSOL | - | - | -
RXN-12915: [Co(II) methylamine-specific corrinoid protein] reductase | a [Co(II) methylamine-specific corrinoid protein]: + a reduced electron acceptor: + ATP: C10H12N5O13P3 <-> a [Co(I) methylamine-specific corrinoid protein]: + an oxidized electron acceptor: + ADP: C10H12N5O10P2 + phosphate: HO4P | CCO-CYTOSOL | - | - | -
RXN-12916: [Co(II) dimethylamine-specific corrinoid protein] reductase | a [Co(II) dimethylamine-specific corrinoid protein]: + a reduced electron acceptor: + ATP: C10H12N5O13P3 <-> a [Co(I) dimethylamine-specific corrinoid protein]: + an oxidized electron acceptor: + ADP: C10H12N5O10P2 + phosphate: HO4P | CCO-CYTOSOL | - | - | -
RXN-12917: [Co(II) trimethylamine-specific corrinoid protein] reductase | a [Co(II) trimethylamine-specific corrinoid protein]: + a reduced electron acceptor: + ATP: C10H12N5O13P3 <-> a [Co(I) trimethylamine-specific corrinoid protein]: + an oxidized electron acceptor: + ADP: C10H12N5O10P2 + phosphate: HO4P | CCO-CYTOSOL | - | - | -
RXN-6341 | an N5-formyl-tetrahydrofolate: + L-glutamate: C5H8NO4 + ATP: C10H12N5O13P3 <-> an N5-formyl-tetrahydrofolate: + ADP: C10H12N5O10P2 + phosphate: HO4P | CCO-CYTOSOL | - | - | -
_1.3.99.15-RXN: 1.3.99.15-RXN | cyclohex-1,5-diene-1-carbonyl-CoA: C28H38N7O17P3S + an oxidized ferredoxin: + 2 ADP: C10H12N5O10P2 + 2 phosphate: HO4P <-> benzoyl-CoA: C28H36N7O17P3S + a reduced ferredoxin: + 2 ATP: C10H12N5O13P3 + 2 H2O: H2O | CCO-CYTOSOL | - | - | -
RXN0-5223 | an L-1-phosphatidyl-glycerol: + ATP: C10H12N5O13P3 -> an L-1-phosphatidylglycerol-phosphate: + ADP: C10H12N5O10P2 + H+: H | CCO-CYTOSOL | - | - | -
RXN-11902: ATP-dependent ferredoxin:protochlorophyllide-a 7,8-oxidoreductase | chlorophyllide a: C35H33N4O5Mg + a reduced ferredoxin: + 2 ATP: C10H12N5O13P3 <-> monovinyl protochlorophyllide a: C35H31N4O5Mg + an oxidized ferredoxin: + 2 ADP: C10H12N5O10P2 + 2 phosphate: HO4P | CCO-CYTOSOL | - | - | -
_1.8.98.2-RXN: 1.8.98.2-RXN | peroxiredoxin-(S-hydroxy-S-oxocysteine): + ATP: C10H12N5O13P3 + a protein dithiol: <-> peroxiredoxin-(S-hydroxycysteine): + ADP: C10H12N5O10P2 + phosphate: HO4P + a protein disulfide: + H+: H | CCO-CYTOSOL | - | - | -
_2.4.1.213-RXN: 2.4.1.213-RXN | sn-glycerol-3-phosphate: C3H7O6P + ADP-alpha-D-glucose: C16H23N5O15P2 <-> H+: H + ADP: C10H12N5O10P2 + 2-(beta-D-glucosyl)-sn-glycerol-3-phosphate: C9H17O11P | CCO-CYTOSOL | - | - | -
_2.4.1.113-RXN: 2.4.1.113-RXN | ADP-alpha-D-glucose: C16H23N5O15P2 + a protein: <-> alpha-D-glucosyl-protein: + ADP: C10H12N5O10P2 | CCO-CYTOSOL | - | - | -
VIOMYCIN-KINASE-RXN: ATP:viomycin O-phosphotransferase | viomycin: C25H46N13O10 + ATP: C10H12N5O13P3 <-> H+: H + O-phosphoviomycin: C25H45N13O13P + ADP: C10H12N5O10P2 | CCO-CYTOSOL | - | - | -
XYLITOL-KINASE-RXN: ATP:xylitol 5-phosphotransferase | D-xylitol: C5H12O5 + ATP: C10H12N5O13P3 <-> H+: H + xylitol 5-phosphate: C5H11O8P + ADP: C10H12N5O10P2 | CCO-CYTOSOL | - | - | -
MACROLIDE-2-KINASE-RXN: ATP:macrolide 2'-O-phosphotransferase | oleandomycin: C35H62NO12 + ATP: C10H12N5O13P3 <-> H+: H + oleandomycin 2+-O-phosphate: C35H61NO15P + ADP: C10H12N5O10P2 | CCO-CYTOSOL | - | - | -
N-ACYLMANNOSAMINE-KINASE-RXN: ATP:N-acetylmannosamine 6-phosphotransferase | an N-acyl-D-mannosamine: + ATP: C10H12N5O13P3 <-> an N-acyl-D-mannosamine 6-phosphate: + ADP: C10H12N5O10P2 + H+: H | CCO-CYTOSOL | - | - | -
RXN-7182 | D-myo-inositol (1,4,5,6)-tetrakisphosphate: C6H8O18P4 + ATP: C10H12N5O13P3 <-> H+: H + D-myo-inositol (1,2,4,5,6)-pentakisphosphate: C6H7O21P5 + ADP: C10H12N5O10P2 | CCO-CYTOSOL | - | - | -
RXN-7185 | D-myo-inositol (1,3,4,6)-tetrakisphosphate: C6H8O18P4 + ATP: C10H12N5O13P3 <-> H+: H + 1D-myo-inositol (1,2,3,4,6)-pentakisphosphate: C6H7O21P5 + ADP: C10H12N5O10P2 | CCO-CYTOSOL | - | - | -
RXN-7186 | 1D-myo-inositol (1,2,3,4,6)-pentakisphosphate: C6H7O21P5 + ATP: C10H12N5O13P3 <-> H+: H + 1D-myo-inositol 1,2,3,4,5,6-hexakisphosphate: C6H6O24P6 + ADP: C10H12N5O10P2 | CCO-CYTOSOL | - | - | -
PHOSPHORIBOKINASE-RXN: ATP:D-ribose-5-phosphate 1-phosphotransferase | D-ribose-5-phosphate: C5H9O8P + ATP: C10H12N5O13P3 <-> H+: H + ribose-1,5-bisphosphate: C5H8O11P2 + ADP: C10H12N5O10P2 | CCO-CYTOSOL | - | - | -
RXN-10030: ATP:hygromycin-B 4-O-phosphotransferase | hygromycin-B: C20H40N3O13 + ATP: C10H12N5O13P3 <-> H+: H + 4-O-phosphohygromycin: C20H39N3O16P + ADP: C10H12N5O10P2 | CCO-CYTOSOL | - | - | -
_6-PHOSPHOFRUCTO-2-KINASE-RXN: 6-PHOSPHOFRUCTO-2-KINASE-RXN | D-fructose-6-phosphate: C6H11O9P + ATP: C10H12N5O13P3 <-> H+: H + beta-D-fructose 2,6-bisphosphate: C6H10O12P2 + ADP: C10H12N5O10P2 | CCO-CYTOSOL | - | - | -
RXN-12003: ATP:[protein]-N6-D-ribulosyl-L-lysine 3-phosphotransferase | a [protein]-N6-D-ribulosyl-L-lysine: + ATP: C10H12N5O13P3 <-> a [protein]-N6-(3-O-phospho-D-ribulosyl)-L-lysine: + ADP: C10H12N5O10P2 | CCO-CYTOSOL | - | - | -
RXN-12004 | a [protein]-N6-D-psicosyl-L-lysine: + ATP: C10H12N5O13P3 <-> a [protein]-N6-(O3)-phospho-D-psicosyl-L-lysine: + ADP: C10H12N5O10P2 | CCO-CYTOSOL | - | - | -
RXN-12005: ATP:[protein]-N6-D-fructosyl-L-lysine 3-phosphotransferase | a [protein]-N6-D-fructosyl-L-lysine: + ATP: C10H12N5O13P3 <-> a [protein]-N6-(3-O-phospho-D-fructosyl)-L-lysine: + ADP: C10H12N5O10P2 + H+: H | CCO-CYTOSOL | - | - | -
RXN-12006 | a [protein]-N6-D-erythrulosyl-L-lysine: + ATP: C10H12N5O13P3 <-> a [protein]-N6-(O3)-phospho-D-erythrulosyl-L-lysine: + ADP: C10H12N5O10P2 | CCO-CYTOSOL | - | - | -
ACYLGLYCEROL-KINASE-RXN: ATP:acylglycerol 3-phosphotransferase | a 1-monoacylglycerol: + ATP: C10H12N5O13P3 <-> a 1-acyl-sn-glycerol-3-phosphate: + ADP: C10H12N5O10P2 + H+: H | CCO-CYTOSOL | - | - | -
_1-ACYLGLYCEROL-3-P-ACYLTRANSFER-RXN: 1-ACYLGLYCEROL-3-P-ACYLTRANSFER-RXN | a 1-acyl-sn-glycerol-3-phosphate: + an acyl-[acp]: -> a 1,2-diacyl-sn-glycerol-3-phosphate: + a holo-[acp]: | CCO-CYTOSOL | - | - | -
_2.3.1.141-RXN: 2.3.1.141-RXN | an sn-3-D-galactosyl-sn-2-acylglycerol: + an acyl-[acp]: <-> a holo-[acp]: + a monogalactosyldiacylglycerol: | CCO-CYTOSOL | - | - | -
_2.3.1.41-RXN: 2.3.1.41-RXN | an acyl-[acp]: + a malonyl-[acp]: <-> a 3-oxoacyl-[acp]: + CO2: CO2 + a holo-[acp]: | CCO-CYTOSOL | - | - | -
ACYLGPEACYLTRANS-RXN: acyl-[acyl-carrier protein]:O-(2-acyl-sn-glycero-3-phospho)-ethanolamine O-acyltransferase | an acyl-[acp]: + a 1-lyso-2-acyl-sn-glycero-3-phosphoethanolamine: <-> a holo-[acp]: + an L-1-phosphatidyl-ethanolamine: | CCO-CYTOSOL | - | - | -
RXN-10020: Acyl-homoserine-lactone synthase | a 3-oxo-octanoyl-[acp]: + S-adenosyl-L-methionine: C15H23N6O5S <-> a holo-[acp]: + S-methyl-5+-thioadenosine: C11H15N5O3S + AAI: C12H19NO4 | CCO-CYTOSOL | - | - | -
RXN-10022: Acyl-homoserine-lactone synthase | a 3-oxo-hexanoyl-[acp]: + S-adenosyl-L-methionine: C15H23N6O5S <-> a holo-[acp]: + S-methyl-5+-thioadenosine: C11H15N5O3S + VAI-1: C10H15NO4 | CCO-CYTOSOL | - | - | -
RXN-10023: N-(3-oxo-dodecanoyl)-L-homoserine lactone synthase | a 3-oxo-dodecanoyl-[acp]: + S-adenosyl-L-methionine: C15H23N6O5S <-> a holo-[acp]: + S-methyl-5+-thioadenosine: C11H15N5O3S + PAI-1: C16H27NO4 | CCO-CYTOSOL | - | - | -
RXN-10024: N-butyryl-L-homoserine lactone synthase | a butyryl-[acp]: + S-adenosyl-L-methionine: C15H23N6O5S <-> a holo-[acp]: + S-methyl-5+-thioadenosine: C11H15N5O3S + PAI-2: C8H13NO3 | CCO-CYTOSOL | - | - | -
RXN-10025: Acyl-homoserine-lactone synthase | an octanoyl-[acp]: + S-adenosyl-L-methionine: C15H23N6O5S <-> a holo-[acp]: + S-methyl-5+-thioadenosine: C11H15N5O3S + VAI-2: C12H21NO3 | CCO-CYTOSOL | - | - | -
RXN-10026: Acyl-homoserine-lactone synthase | an (R)-3-hydroxybutanoyl-[acp]: + S-adenosyl-L-methionine: C15H23N6O5S <-> a holo-[acp]: + S-methyl-5+-thioadenosine: C11H15N5O3S + HAI-1: C8H13NO4 | CCO-CYTOSOL | - | - | -
RXN-11785: 3-hydroxyacyl-CoA-acyl carrier protein transferase | a (3R)-3-hydroxyacyl-[acp]: + coenzyme A: C21H32N7O16P3S <-> a (3R)-3-hydroxyacyl-CoA: + a holo-[acp]: | CCO-CYTOSOL | - | - | -
_3.1.4.14-RXN: 3.1.4.14-RXN | a holo-[acp]: + H2O: H2O -> 4+-phosphopantetheine: C11H21N2O7PS + an apo-[acp]: | CCO-CYTOSOL | - | - | -
RXN-10811: acyl carrier protein synthase, mitochondrial | coenzyme A: C21H32N7O16P3S + H2O: H2O <-> adenosine 3+,5+-bisphosphate: C10H11N5O10P2 + 4+-phosphopantetheine: C11H21N2O7PS + 2 H+: H | CCO-CYTOSOL | - | - | -
RXN-10811_REVERSE | 2 H+: H + 4+-phosphopantetheine: C11H21N2O7PS + adenosine 3+,5+-bisphosphate: C10H11N5O10P2 -> H2O: H2O + coenzyme A: C21H32N7O16P3S | CCO-CYTOSOL | - | - | -
RXN0-2043 | 2-[(1R,6S)-1,6-dihydroxycyclohexa-2,4-dien-1-yl]acetyl-coA: C29H40N7O19P3S + 2 H2O: H2O + coenzyme A: C21H32N7O16P3S <-> acetyl-CoA: C23H34N7O17P3S + 3-hydroxyadipyl-CoA: C27H39N7O20P3S + 3 H+: H | CCO-CYTOSOL | - | - | -
RXN0-6948 | L-methionine: C5H11NO2S + acetyl-CoA: C23H34N7O17P3S <-> N-alpha-acetyl-L-methionine: C7H13NO3S + coenzyme A: C21H32N7O16P3S | CCO-CYTOSOL | - | - | -
RXN0-5065 | 3,4-dihydroxyphenylacetyl-CoA: C29H38N7O19P3S + H2O: H2O <-> 3,4-dihydroxyphenylacetate: C8H7O4 + coenzyme A: C21H32N7O16P3S + H+: H | CCO-CYTOSOL | - | - | -
_2-KETO-ADIPATE-DEHYDROG-RXN: 2-KETO-ADIPATE-DEHYDROG-RXN | 2-oxoadipate: C6H6O5 + NAD+: C21H26N7O14P2 + coenzyme A: C21H32N7O16P3S -> CO2: CO2 + NADH: C21H27N7O14P2 + glutaryl-CoA: C26H37N7O19P3S | CCO-CYTOSOL | - | - | -
RXN0-5473 | urate: C5H4N4O3 + 2 H2O: H2O + oxygen: O2 <-> S-allantoin: C4H6N4O3 + CO2: CO2 + hydrogen peroxide: H2O2 | CCO-CYTOSOL | - | - | -
RXN1F-17 | H+: H + indole carboxyl thiazole: C12H7N2O2S <-> camalexin: C11H8N2S + CO2: CO2 | CCO-CYTOSOL | - | - | -
_2KETO-3METHYLVALERATE-RXN: 2KETO-3METHYLVALERATE-RXN | 2-keto-3-methyl-valerate: C6H9O3 + NAD+: C21H26N7O14P2 + coenzyme A: C21H32N7O16P3S <-> 2-methylbutanoyl-CoA: C26H40N7O17P3S + NADH: C21H27N7O14P2 + CO2: CO2 | CCO-CYTOSOL | - | - | -
R466-RXN | N-ethylammeline: C5H9N5O + 6 H+: H + CO2: CO2 <-> N-isopropylammelide: C6H10N4O2 + ammonia: H3N + H2O: H2O | CCO-CYTOSOL | - | - | -
RXN-9771 | alpha-iminosuccinate: C4H3NO4 + H2O: H2O <-> oxaloacetate: C4H2O5 + ammonia: H3N | CCO-CYTOSOL | - | - | -
FEMOCOSYN-RXN | 2 H+: H + Mo2+: Mo + 7 Fe2+: Fe + 9 S2-: S + (R)-homocitrate: C7H7O7 + N2: N2 <-> Fe-Mo cofactor: C7H6NO7S9Fe7Mo + ammonia: H3N | CCO-CYTOSOL | - | - | -
RXN-11811 | ammonia: H3N + H2O: H2O <-> ammonium: H4N + OH-: HO | CCO-CYTOSOL | - | - | -
RXN-3461: hydroxylamine:acceptor oxidoreductase | ammonium: H4N + hydroxylamine: H3NO -> hydrazine: H4N2 + H2O: H2O + H+: H | CCO-CYTOSOL | - | - | -
_1.7.99.8-RXN: 1.7.99.8-RXN | hydrazine: H4N2 + an oxidized electron acceptor: + 2 H+: H -> N2: N2 + a reduced electron acceptor: + 4 H+: H | CCO-CYTOSOL | - | - | -
RXN-11155 | menaquinol-6: C41H58O2 + an oxidized electron acceptor: <-> menaquinone-6: C41H56O2 + a reduced electron acceptor: | CCO-CYTOSOL | - | - | -
RXN-11155_REVERSE | a reduced electron acceptor: + menaquinone-6: C41H56O2 -> an oxidized electron acceptor: + menaquinol-6: C41H58O2 | CCO-CYTOSOL | - | - | -
RXN-11156 | menaquinol-7: C46H66O2 + an oxidized electron acceptor: <-> menaquinone-7: C46H64O2 + a reduced electron acceptor: | CCO-CYTOSOL | - | - | -
RXN-11156_REVERSE | menaquinone-7: C46H64O2 + a reduced electron acceptor: -> menaquinol-7: C46H66O2 + an oxidized electron acceptor: | CCO-CYTOSOL | - | - | -
RXN-11157 | menaquinol-8: C51H74O2 + an oxidized electron acceptor: <-> menaquinone-8: C51H72O2 + a reduced electron acceptor: | CCO-CYTOSOL | - | - | -
RXN-11157_REVERSE | a reduced electron acceptor: + menaquinone-8: C51H72O2 -> an oxidized electron acceptor: + menaquinol-8: C51H74O2 | CCO-CYTOSOL | - | - | -
RXN-11159 | menaquinol-10: C61H90O2 + an oxidized electron acceptor: <-> menaquinone-10: C61H88O2 + a reduced electron acceptor: | CCO-CYTOSOL | - | - | -
RXN-11159_REVERSE | menaquinone-10: C61H88O2 + a reduced electron acceptor: -> an oxidized electron acceptor: + menaquinol-10: C61H90O2 | CCO-CYTOSOL | - | - | -
RXN-11160 | menaquinol-11: C66H98O2 + an oxidized electron acceptor: <-> menaquinone-11: C66H96O2 + a reduced electron acceptor: | CCO-CYTOSOL | - | - | -
RXN-11160_REVERSE | a reduced electron acceptor: + menaquinone-11: C66H96O2 -> an oxidized electron acceptor: + menaquinol-11: C66H98O2 | CCO-CYTOSOL | - | - | -
RXN-11161 | menaquinol-12: C71H106O2 + an oxidized electron acceptor: <-> menaquinone-12: C71H104O2 + a reduced electron acceptor: | CCO-CYTOSOL | - | - | -
RXN-11161_REVERSE | menaquinone-12: C71H104O2 + a reduced electron acceptor: -> an oxidized electron acceptor: + menaquinol-12: C71H106O2 | CCO-CYTOSOL | - | - | -
RXN-11162 | menaquinol-13: C76H114O2 + an oxidized electron acceptor: <-> menaquinone-13: C76H112O2 + a reduced electron acceptor: | CCO-CYTOSOL | - | - | -
RXN-11162_REVERSE | a reduced electron acceptor: + menaquinone-13: C76H112O2 -> an oxidized electron acceptor: + menaquinol-13: C76H114O2 | CCO-CYTOSOL | - | - | -
RXN-11163 | demethylmenaquinol-6: C40H56O2 + an oxidized electron acceptor: <-> demethylmenaquinone-6: C40H54O2 + a reduced electron acceptor: | CCO-CYTOSOL | - | - | -
RXN-11163_REVERSE | demethylmenaquinone-6: C40H54O2 + a reduced electron acceptor: -> an oxidized electron acceptor: + demethylmenaquinol-6: C40H56O2 | CCO-CYTOSOL | - | - | -
RXN-11164 | demethylmenaquinol-7: C45H64O2 + an oxidized electron acceptor: <-> demethylmenaquinone-7: C45H62O2 + a reduced electron acceptor: | CCO-CYTOSOL | - | - | -
RXN-11164_REVERSE | a reduced electron acceptor: + demethylmenaquinone-7: C45H62O2 -> an oxidized electron acceptor: + demethylmenaquinol-7: C45H64O2 | CCO-CYTOSOL | - | - | -
RXN-11165 | demethylmenaquinol-8: C50H72O2 + an oxidized electron acceptor: <-> demethylmenaquinone-8: C50H70O2 + a reduced electron acceptor: | CCO-CYTOSOL | - | - | -
RXN-11165_REVERSE | a reduced electron acceptor: + demethylmenaquinone-8: C50H70O2 -> an oxidized electron acceptor: + demethylmenaquinol-8: C50H72O2 | CCO-CYTOSOL | - | - | -
RXN-11166 | demethylmenaquinol-9: C55H80O2 + an oxidized electron acceptor: <-> demethylmenaquinone-9: C55H78O2 + a reduced electron acceptor: | CCO-CYTOSOL | - | - | -
RXN-11166_REVERSE | a reduced electron acceptor: + demethylmenaquinone-9: C55H78O2 -> demethylmenaquinol-9: C55H80O2 + an oxidized electron acceptor: | CCO-CYTOSOL | - | - | -
RXN-11167 | demethylmenaquinol-10: C60H88O2 + an oxidized electron acceptor: <-> demethylmenaquinone-10: C60H86O2 + a reduced electron acceptor: | CCO-CYTOSOL | - | - | -
RXN-11167_REVERSE | a reduced electron acceptor: + demethylmenaquinone-10: C60H86O2 -> an oxidized electron acceptor: + demethylmenaquinol-10: C60H88O2 | CCO-CYTOSOL | - | - | -
RXN-11168 | demethylmenaquinol-11: C65H96O2 + an oxidized electron acceptor: <-> demethylmenaquinone-11: C65H94O2 + a reduced electron acceptor: | CCO-CYTOSOL | - | - | -
RXN-11168_REVERSE | a reduced electron acceptor: + demethylmenaquinone-11: C65H94O2 -> an oxidized electron acceptor: + demethylmenaquinol-11: C65H96O2 | CCO-CYTOSOL | - | - | -
RXN-11169 | demethylmenaquinol-12: C70H104O2 + an oxidized electron acceptor: <-> demethylmenaquinone-12: C70H102O2 + a reduced electron acceptor: | CCO-CYTOSOL | - | - | -
RXN-11169_REVERSE | demethylmenaquinone-12: C70H102O2 + a reduced electron acceptor: -> an oxidized electron acceptor: + demethylmenaquinol-12: C70H104O2 | CCO-CYTOSOL | - | - | -
RXN-11170 | demethylmenaquinol-13: C75H112O2 + an oxidized electron acceptor: <-> demethylmenaquinone-13: C75H110O2 + a reduced electron acceptor: | CCO-CYTOSOL | - | - | -
RXN-11170_REVERSE | a reduced electron acceptor: + demethylmenaquinone-13: C75H110O2 -> an oxidized electron acceptor: + demethylmenaquinol-13: C75H112O2 | CCO-CYTOSOL | - | - | -
RXN-11401 | 9+-cis-neurosporene: C40H58 + a reduced electron acceptor: + oxygen: O2 <-> 7+,9+-cis-lycopene: C40H56 + an oxidized electron acceptor: + 2 H2O: H2O | CCO-CYTOSOL | - | - | -
RXN-12081: galactitol dehydrogenase | D-galactitol: C6H14O6 + an oxidized electron acceptor: <-> L-sorbose: C6H12O6 + a reduced electron acceptor: | CCO-CYTOSOL | - | - | -
RXN-12082: L-xylo-3-hexulose reductase | L-xylo-3-hexulose: C6H12O6 + a reduced electron acceptor: <-> L-sorbose: C6H12O6 + an oxidized electron acceptor: + 2 H+: H | CCO-CYTOSOL | - | - | -
RXN-3462 | nitrite: NO2 + a reduced electron acceptor: + 3 H+: H <-> hydroxylamine: H3NO + H2O: H2O + an oxidized electron acceptor: | CCO-CYTOSOL | - | - | -
RXN-8402 | trichloromethyl radical: CHCl3 + a reduced electron acceptor: <-> chloroform: CHCl3 + an oxidized electron acceptor: + 2 H+: H | CCO-CYTOSOL | - | - | -
RXN-12247: 15-cis-phytoene:acceptor oxidoreductase (neurosporene-forming) | 15-cis-phytoene: C40H64 + 3 an oxidized electron acceptor: <-> all-trans neurosporene: C40H58 + 3 a reduced electron acceptor: | CCO-CYTOSOL | - | - | -
RXN-12766 | linoleate: C18H31O2 + a reduced electron acceptor: + oxygen: O2 -> alpha-linolenate: C18H29O2 + an oxidized electron acceptor: + 2 H2O: H2O | CCO-CYTOSOL | - | - | -
RXN-12410: 15-cis-phytoene:acceptor oxidoreductase (zeta-carotene-forming) | 15-cis-phytoene: C40H64 + 2 an oxidized electron acceptor: <-> all-trans-zeta-carotene: C40H60 + 2 a reduced electron acceptor: | CCO-CYTOSOL | - | - | -
RXN-12411: 2-step phytoene desaturase (ambiguous) | all-trans-zeta-carotene: C40H60 + 2 an oxidized electron acceptor: <-> all-trans-lycopene: C40H56 + 2 a reduced electron acceptor: | CCO-CYTOSOL | - | - | -
RXN-12355 | 22 H+: H + all-trans-lycopene: C40H56 -> lycopadiene: C40H78 | CCO-CYTOSOL | - | - | -
RXN-12414: 15-cis-phytoene:acceptor oxidoreductase (lycopene-forming) | 15-cis-phytoene: C40H64 + 4 an oxidized electron acceptor: <-> all-trans-lycopene: C40H56 + 4 a reduced electron acceptor: | CCO-CYTOSOL | - | - | -
RXN-11402 | 7+,9+-cis-lycopene: C40H56 <-> all-trans-lycopene: C40H56 | CCO-CYTOSOL | - | - | -
RXN-12411_REVERSE | all-trans-lycopene: C40H56 + 2 a reduced electron acceptor: -> all-trans-zeta-carotene: C40H60 + 2 an oxidized electron acceptor: | CCO-CYTOSOL | - | - | -
RXN-12413: 15-cis-phytoene:acceptor oxidoreductase (3,4-didehydrolycopene-forming) | 15-cis-phytoene: C40H64 + 5 an oxidized electron acceptor: <-> all-trans-3,4-didehydrolycopene: C40H54 + 5 a reduced electron acceptor: | CCO-CYTOSOL | - | - | -
RXN-12413_REVERSE | all-trans-3,4-didehydrolycopene: C40H54 + 5 a reduced electron acceptor: -> 5 an oxidized electron acceptor: + 15-cis-phytoene: C40H64 | CCO-CYTOSOL | - | - | -
MANDELATE-OXY-RXN | (S)-mandelate: C8H7O3 + an oxidized electron acceptor: <-> phenylglyoxylate: C8H5O3 + a reduced electron acceptor: | CCO-CYTOSOL | - | - | -
RXN-12779 | arachidonate: C20H31O2 + a reduced electron acceptor: + oxygen: O2 -> adrenate: C22H35O2 + an oxidized electron acceptor: + 2 H2O: H2O | CCO-CYTOSOL | - | - | -
RXN-7961: pyranose dehydrogenase (acceptor) | a pyranose: C6H12O6 + an oxidized electron acceptor: <-> a 2-dehydropyranose: + a reduced electron acceptor: | CCO-CYTOSOL | - | - | -
RXN-12794 | eicosatrienoate: C20H33O2 + a reduced electron acceptor: + oxygen: O2 -> eicosatetraenoate: C20H31O2 + an oxidized electron acceptor: + 2 H2O: H2O | CCO-CYTOSOL | - | - | -
RXN-7962: PDH | a pyranoside: + an oxidized electron acceptor: <-> a 3-dehydropyranoside: + a reduced electron acceptor: | CCO-CYTOSOL | - | - | -
RXN3O-4110 | 3-keto-4-methylzymosterol: C28H44O + a reduced electron acceptor: -> 4alpha-methyl-zymosterol: C28H46O + an oxidized electron acceptor: | CCO-CYTOSOL | - | - | -
RXN-7963: PDH | a pyranose: C6H12O6 + an oxidized electron acceptor: <-> a 2,3-didehydropyranose: + a reduced electron acceptor: | CCO-CYTOSOL | - | - | -
RXN-7965: PDH | a pyranose: C6H12O6 + an oxidized electron acceptor: <-> a 3-dehydropyranose: + a reduced electron acceptor: | CCO-CYTOSOL | - | - | -
RXN-7966: PDH | a pyranoside: + an oxidized electron acceptor: <-> a 3,4-didehydropyranoside: + a reduced electron acceptor: | CCO-CYTOSOL | - | - | -
ALKAN-1-OL-DEHYDROGENASE-ACCEPTOR-RXN: alkan-1-ol dehydrogenase (acceptor) | a primary alcohol: + an oxidized electron acceptor: <-> a reduced electron acceptor: + an aldehyde: | CCO-CYTOSOL | - | - | -
ALCOHOL-DEHYDROG-GENERIC-RXN: ADH | a primary alcohol: + NAD+: C21H26N7O14P2 <-> an aldehyde: + NADH: C21H27N7O14P2 + H+: H | CCO-CYTOSOL | - | - | -
ALCOHOL-DEHYDROGENASE-NADPORNOP+-RXN: ALR 1 | an alcohol: + NADP+: C21H25N7O17P3 <-> an aldehyde: + NADPH: C21H26N7O17P3 + H+: H | CCO-CYTOSOL | - | - | -
RXN-11332: MDH | a primary alcohol: + 2 an oxidized cytochrome cL: <-> an aldehyde: + 2 a reduced cytochrome cL: | CCO-CYTOSOL | - | - | -
RXN-11333: alcohol dehydrogenase (cytochrome c) | a primary alcohol: + 2 an oxidized cytochrome c550: <-> an aldehyde: + 2 a reduced cytochrome c550: | CCO-CYTOSOL | - | - | -
ALCOHOL-OXIDASE-RXN: alcohol oxidase | a primary alcohol: + oxygen: O2 <-> hydrogen peroxide: H2O2 + an aldehyde: | CCO-CYTOSOL | - | - | -
RXN-11335: ADHIIB | a primary alcohol: + an oxidized azurin: <-> an aldehyde: + a reduced azurin: | CCO-CYTOSOL | - | - | -
ALDEHYDE-OXIDASE-RXN: aldehyde oxidase | oxygen: O2 + H2O: H2O + an aldehyde: -> a carboxylate: + hydrogen peroxide: H2O2 + H+: H | CCO-CYTOSOL | - | - | -
RXN-12939: eugenol synthase | eugenol: C10H12O2 + a carboxylate: + NADP+: C21H25N7O17P3 <-> a coniferyl ester: + NADPH: C21H26N7O17P3 + H+: H | CCO-CYTOSOL | - | - | -
RXN-12939_REVERSE | H+: H + a coniferyl ester: + NADPH: C21H26N7O17P3 -> NADP+: C21H25N7O17P3 + a carboxylate: + eugenol: C10H12O2 | CCO-CYTOSOL | - | - | -
_1.2.7.5-RXN: 1.2.7.5-RXN | an aldehyde: + H2O: H2O + 2 an oxidized ferredoxin: <-> a carboxylate: + 3 H+: H + 2 a reduced ferredoxin: | CCO-CYTOSOL | - | - | -
CARBOXYLATE-REDUCTASE-RXN: AORDd | an aldehyde: + an oxidized electron acceptor: + H2O: H2O <-> a carboxylate: + a reduced electron acceptor: + H+: H | CCO-CYTOSOL | - | - | -
_1.2.99.3-RXN: 1.2.99.3-RXN | an aldehyde: + an oxidized electron acceptor: + H2O: H2O <-> a carboxylate: + a reduced electron acceptor: + H+: H | CCO-CYTOSOL | - | - | -
_2.7.1.61-RXN: 2.7.1.61-RXN | a D-hexose: C6H12O6 + an acyl phosphate: <-> a D-hexose-phosphate: + a carboxylate: | CCO-CYTOSOL | - | - | -
PHOSPHATIDYLINOSITOL-DEACYLASE-RXN: 1-phosphatidyl-D-myo-inositol 2-acylhydrolase | an L-1-phosphatidyl-inositol: + H2O: H2O <-> a 1-acylglycerophosphoinositol: + a carboxylate: | CCO-CYTOSOL | - | - | -
PHOSPHATIDYLINOSITOL-DEACYLASE-RXN_REVERSE | a 1-acylglycerophosphoinositol: + a carboxylate: -> H2O: H2O + an L-1-phosphatidyl-inositol: | CCO-CYTOSOL | - | - | -
_2.4.1.198-RXN: 2.4.1.198-RXN | an L-1-phosphatidyl-inositol: + UDP-alpha-N-acetyl-D-glucosamine: C17H25N3O17P2 <-> a 6-(N-acetyl-D-glucosaminyl)-1-phosphatidyl-1D-myo-inositol: + UDP: C9H11N2O12P2 + H+: H | CCO-CYTOSOL | - | - | -
_3.1.1.69-RXN: 3.1.1.69-RXN | a 6-(N-acetyl-D-glucosaminyl)-1-phosphatidyl-1D-myo-inositol: + H2O: H2O <-> H+: H + acetate: C2H3O2 + 6-(alpha-D-glucosaminyl)-1-phosphatidyl-1D-myo-inositol: | CCO-CYTOSOL | - | - | -
RXN0-5414 | poly-beta-1,6-N-acetyl-D-glucosamine: + H2O: H2O <-> H+: H + partially N-deacetylated poly-beta-1,6-N-acetyl-D-glucosamine: + acetate: C2H3O2 | CCO-CYTOSOL | - | - | -
CYSSYNMULTI-RXN | L-serine: C3H7NO3 + acetyl-CoA: C23H34N7O17P3S + hydrogen sulfide: H2S <-> H+: H + L-cysteine: C3H7NO2S + coenzyme A: C21H32N7O16P3S + acetate: C2H3O2 | CCO-CYTOSOL | - | - | -
RXN-1408 | indole: C8H7N + acetate: C2H3O2 -> 2 H+: H + indole-3-acetate: C10H8NO2 | CCO-CYTOSOL | - | - | -
RXN-2942 | a polypeptide: + indole-3-acetate: C10H8NO2 -> an indole-3-acetyl-polypeptide: | CCO-CYTOSOL | - | - | -
_2.4.1.121-RXN: 2.4.1.121-RXN | UDP-D-glucose: C15H22N2O17P2 + indole-3-acetate: C10H8NO2 -> indole-3-acetyl-beta-1-D-glucose: C16H19NO7 + UDP: C9H11N2O12P2 | CCO-CYTOSOL | - | - | -
RXN-3121 | indole-3-acetyl-beta-1-D-glucose: C16H19NO7 -> indole-3-acetyl-beta-4-D-glucose: C16H19NO7 | CCO-CYTOSOL | - | - | -
RXN-3122 | indole-3-acetyl-beta-1-D-glucose: C16H19NO7 -> indole-3-acetyl-beta-6-D-glucose: C16H19NO7 | CCO-CYTOSOL | - | - | -
_2.3.1.72-RXN: 2.3.1.72-RXN | myo-inositol: C6H12O6 + indole-3-acetyl-beta-1-D-glucose: C16H19NO7 -> indol-3-yl-acetyl-myo-inositol: C16H19NO7 + beta-D-glucose: C6H12O6 | CCO-CYTOSOL | - | - | -
_2.4.1.156-RXN: 2.4.1.156-RXN | indol-3-yl-acetyl-myo-inositol: C16H19NO7 + UDP-D-galactose: C15H22N2O17P2 -> H+: H + 5-O-(indol-3-ylacetyl-myo-inositol) D-galactoside: C22H29NO12 + UDP: C9H11N2O12P2 | CCO-CYTOSOL | - | - | -
RXN-9200 | 2 H+: H + 2-carbomethoxy-3-tropinone: C10H15NO3 -> methyl ecgonine: C10H18NO3 | CCO-CYTOSOL | - | - | -
RXN-11192_REVERSE | methyl ecgonine: C10H18NO3 + H+: H + benzoate: C7H5O2 -> H2O: H2O + cocaine: C17H22NO4 | CCO-CYTOSOL | - | - | -
RXN0-1261 | bis(p-nitrophenyl) phosphate: C12H8N2O8P + H2O: H2O <-> 2 H+: H + 4-nitrophenyl phosphate: C6H4NO6P + 4-nitrophenol: C6H4NO3 | CCO-CYTOSOL | - | - | -
_4-NITROPHENYLPHOSPHATASE-RXN: 4-NITROPHENYLPHOSPHATASE-RXN | 4-nitrophenyl phosphate: C6H4NO6P + H2O: H2O <-> phosphate: HO4P + 4-nitrophenol: C6H4NO3 + H+: H | CCO-CYTOSOL | - | - | -
RXN-9383 | 31-O-desmethylFK-506: C43H67NO12 + S-adenosyl-L-methionine: C15H23N6O5S <-> H+: H + FK-506: C44H69NO12 + S-adenosyl-L-homocysteine: C14H20N6O5S | CCO-CYTOSOL | - | - | -
RXN0-6366 | a protein: + S-adenosyl-L-methionine: C15H23N6O5S <-> a protein containing methylthiolated aspartate: + S-adenosyl-L-homocysteine: C14H20N6O5S | CCO-CYTOSOL | - | - | -
RXN0-6576 | tellurite: O3Te + S-adenosyl-L-methionine: C15H23N6O5S <-> methylated tellurite: CH3O3Te + S-adenosyl-L-homocysteine: C14H20N6O5S | CCO-CYTOSOL | - | - | -
RXN-11114 | salicylate: C7H5O3 + 2 L-cysteine: C3H7NO2S + S-adenosyl-L-methionine: C15H23N6O5S + NADPH: C21H26N7O17P3 <-> pyochelin: C14H15N2O3S2 + S-adenosyl-L-homocysteine: C14H20N6O5S + NADP+: C21H25N7O17P3 + 4 H2O: H2O | CCO-CYTOSOL | - | - | -
RXN-4287 | H+: H + lophenol: C28H48O + S-adenosyl-L-homocysteine: C14H20N6O5S <-> lathosterol: C27H46O + S-adenosyl-L-methionine: C15H23N6O5S | CCO-CYTOSOL | - | - | -
_1.14.21.6-RXN: 1.14.21.6-RXN | lathosterol: C27H46O + NAD(P)H: + oxygen: O2 + H+: H -> 7-dehydro-cholesterol: C27H44O + NAD(P)+: + 2 H2O: H2O | CCO-CYTOSOL | - | - | -
RXN-12594: 4-hydroxybutyryl-CoA reductase | 4-hydroxybutanoyl-CoA: C25H38N7O18P3S + NAD(P)H: + H+: H <-> 4-hydroxybutyraldehyde: C4H8O2 + NAD(P)+: + coenzyme A: C21H32N7O16P3S | CCO-CYTOSOL | - | - | -
_2KETO-4METHYL-PENTANOATE-DEHYDROG-RXN: 2KETO-4METHYL-PENTANOATE-DEHYDROG-RXN | 4-methyl-2-oxopentanoate: C6H9O3 + coenzyme A: C21H32N7O16P3S + NAD+: C21H26N7O14P2 -> isovaleryl-CoA: C26H40N7O17P3S + CO2: CO2 + NADH: C21H27N7O14P2 | CCO-CYTOSOL | - | - | -
RXN-10065: hydroxyacetone synthase | pyruvate: C3H3O3 + formaldehyde: CH2O + H+: H <-> acetol: C3H6O2 + CO2: CO2 | CCO-CYTOSOL | - | - | -
RXN-8633: acetol monooxygenase | acetol: C3H6O2 + oxygen: O2 + NADPH: C21H26N7O17P3 <-> acetate: C2H3O2 + formaldehyde: CH2O + H2O: H2O + NADP+: C21H25N7O17P3 | CCO-CYTOSOL | - | - | -
RXN-744 | 3-oxo-2-(cis-2+-pentenyl)-cyclopentane-1-octanoate: C18H29O3 + 3 oxygen: O2 <-> 3 H+: H + (+)-7-iso-jasmonate: C12H17O3 + 3 acetate: C2H3O2 | CCO-CYTOSOL | - | - | -
RXN-12017: acetylacetone:oxygen oxidoreductase | acetylacetone: C5H8O2 + oxygen: O2 <-> H+: H + acetate: C2H3O2 + methylglyoxal: C3H4O2 | CCO-CYTOSOL | - | - | -
RXN-7819: rxn11740 | 17-alpha-hydroxyprogesterone: C21H30O3 + NADPH: C21H26N7O17P3 + oxygen: O2 <-> androst-4-en-3,17-dione: C19H26O2 + acetate: C2H3O2 + NADP+: C21H25N7O17P3 + H2O: H2O | CCO-CYTOSOL | - | - | -
RXN-8092 | acetaldehyde: C2H4O + oxygen: O2 + H2O: H2O <-> H+: H + acetate: C2H3O2 + hydrogen peroxide: H2O2 | CCO-CYTOSOL | - | - | -
URACILYLALANINE-SYNTHASE-RXN: O3-acetyl-L-serine:uracil 1-(2-amino-2-carboxyethyl)transferase | O-acetyl-L-serine: C5H9NO4 + uracil: C4H4N2O2 <-> H+: H + 3-(uracil-1-yl)-L-alanine: C7H9N3O4 + acetate: C2H3O2 | CCO-CYTOSOL | - | - | -
VALGLU-RXN | H2O: H2O + 5-acetamidovalerate: C7H12NO3 + 2-oxoglutarate: C5H4O5 <-> L-glutamate: C5H8NO4 + glutarate semialdehyde: C5H7O3 + acetate: C2H3O2 | CCO-CYTOSOL | - | - | -
ASCORBATE-PHOSPHORYLATION-IV-RXN: ascorbate phosphorylation IV | L-ascorbate: C6H7O6 + acetylphosphate: C2H3O5P <-> H+: H + 2-phospho-L-ascorbate: C6H6O9P + acetate: C2H3O2 | CCO-CYTOSOL | - | - | -
_5-HYDROXYPENTANOATE-COA-TRANSFERASE-RXN: 5-HYDROXYPENTANOATE-COA-TRANSFERASE-RXN | 5-hydroxypentanoate: C5H9O3 + acetyl-CoA: C23H34N7O17P3S <-> 5-hydroxypentanoyl-CoA: C26H40N7O18P3S + acetate: C2H3O2 | CCO-CYTOSOL | - | - | -
ACECOATRANS-RXN: acetate CoA-transferase | a 2,3,4-saturated fatty acyl CoA: + acetate: C2H3O2 <-> a fatty acid: + acetyl-CoA: C23H34N7O17P3S | CCO-CYTOSOL | - | - | -
RXN-10794 | acetyl-CoA: C23H34N7O17P3S + 5 malonyl-CoA: C24H33N7O19P3S + 4 H+: H -> hexaketide pyrone: C12H9O5 + 5 CO2: CO2 + 6 coenzyme A: C21H32N7O16P3S + H2O: H2O | CCO-CYTOSOL | - | - | -
RXN-1026: fatty acid elongation | a long-chain acyl-CoA: + malonyl-CoA: C24H33N7O19P3S <-> a long-chain acyl-CoA: + CO2: CO2 + coenzyme A: C21H32N7O16P3S | CCO-CYTOSOL | - | - | -
RXN-10382 | H+: H + (3Z)-2-oxohex-3-enedioate: C6H4O5 <-> 2-oxopent-4-enoate: C5H5O3 + CO2: CO2 | CCO-CYTOSOL | - | - | -
RXN-12535: ethylene forming enzyme | 3 2-oxoglutarate: C5H4O5 + 3 oxygen: O2 + L-arginine: C6H15N4O2 + 3 H+: H <-> 2 ethylene: C2H4 + 7 CO2: CO2 + succinate: C4H4O4 + guanidinium: CH6N3 + (S)-1-pyrroline-5-carboxylate: C5H6NO2 + 3 H2O: H2O | CCO-CYTOSOL | - | - | -
RXN-48 | 2-amino-4-carboxypyrimidine: C5H4N3O2 + L-alanine: C3H7NO2 <-> lathyrine: C7H10N4O2 + CO2: CO2 + H2O: H2O | CCO-CYTOSOL | - | - | -
RXN-7764 | 2-methylbutyrate: C5H9O2 + CO2: CO2 -> 2-keto-3-methyl-valerate: C6H9O3 | CCO-CYTOSOL | - | - | -
METHYLVALERATE-RXN: 2-oxoisocaproate dehydrogenase | 2-keto-3-methyl-valerate: C6H9O3 + an [apo BCAA dehydrogenase E2 protein] N6-(lipoyl)lysine: -> [lipoamide acyltransferase] N6-(S-[2-methylbutanoyl]dihydrolipoyl)lysine: + CO2: CO2 | CCO-CYTOSOL | - | - | -
MBCOA-DHLIPOAMIDE-RXN | [lipoamide acyltransferase] N6-(S-[2-methylbutanoyl]dihydrolipoyl)lysine: + coenzyme A: C21H32N7O16P3S -> an [apo BCAA dehydrogenase E2 protein] N6-(dihydrolipoyl)lysine: + 2-methylbutanoyl-CoA: C26H40N7O17P3S | CCO-CYTOSOL | - | - | -
_2-METHYLACYL-COA-DEHYDROGENASE-RXN: 2-METHYLACYL-COA-DEHYDROGENASE-RXN | 2-methylbutanoyl-CoA: C26H40N7O17P3S + an oxidized electron-transfer flavoprotein: <-> (E)-2-methylcrotonoyl-CoA: C26H38N7O17P3S + a reduced electron-transfer flavoprotein: | CCO-CYTOSOL | - | - | -
_2-METHYLACYL-COA-DEHYDROGENASE-RXN_REVERSE: 2-METHYLACYL-COA-DEHYDROGENASE-RXN_REVERSE | a reduced electron-transfer flavoprotein: + (E)-2-methylcrotonoyl-CoA: C26H38N7O17P3S -> an oxidized electron-transfer flavoprotein: + 2-methylbutanoyl-CoA: C26H40N7O17P3S | CCO-CYTOSOL | - | - | -
GLUTARYL-COA-DEHYDROGENASE-RXN: glutaryl coenzyme A dehydrogenase | glutaryl-CoA: C26H37N7O19P3S + an oxidized electron-transfer flavoprotein: <-> crotonyl-CoA: C25H36N7O17P3S + CO2: CO2 + a reduced electron-transfer flavoprotein: | CCO-CYTOSOL | - | - | -
RXN-8115 | 2 H+: H + pentane-1,3,4,5-tetracarboxylate: C9H8O8 + CO2: CO2 -> hexane-6-keto-1,3,4,6-tetracarboxylate: C10H8O9 + H2O: H2O | CCO-CYTOSOL | - | - | -
RXN-8116 | 2 H+: H + hexane-6-keto-1,3,4,6-tetracarboxylate: C10H8O9 -> hexane-6-ol-1,3,4,6-tetracarboxylate: C10H10O9 | CCO-CYTOSOL | - | - | -
RXN-8117 | 2 H+: H + hexane-6-ol-1,3,4,6-tetracarboxylate: C10H10O9 -> hexane-1,3,4,6-tetracarboxylate: C10H10O8 + H2O: H2O | CCO-CYTOSOL | - | - | -
RXN0-1661: Enterochelin Esterase | enterobactin: C30H27N3O15 + 3 H2O: H2O -> 3 H+: H + 3 N-(2,3-dihydroxybenzoyl)-L-serine: C10H10NO6 | CCO-CYTOSOL | - | - | -
RXN0-6944 | (2,3-dihydroxybenzoylserine)3: + 2 H2O: H2O <-> 3 N-(2,3-dihydroxybenzoyl)-L-serine: C10H10NO6 | CCO-CYTOSOL | - | - | -
_23-DIHYDROXYBENZOATE--SERINE-LIGASE-RXN: 23-DIHYDROXYBENZOATE--SERINE-LIGASE-RXN | L-serine: C3H7NO3 + 2,3-dihydroxybenzoate: C7H5O4 + ATP: C10H12N5O13P3 <-> N-(2,3-dihydroxybenzoyl)-L-serine: C10H10NO6 + products-of-ATP-breakdown: | CCO-CYTOSOL | - | - | -
_23-DIHYDROXYBENZOATE--SERINE-LIGASE-RXN_REVERSE: 23-DIHYDROXYBENZOATE--SERINE-LIGASE-RXN_REVERSE | N-(2,3-dihydroxybenzoyl)-L-serine: C10H10NO6 + products-of-ATP-breakdown: -> 2,3-dihydroxybenzoate: C7H5O4 + ATP: C10H12N5O13P3 + L-serine: C3H7NO3 | CCO-CYTOSOL | - | - | -
RXN0-6556 | a 5+-phosphopolynucleotide: + ATP: C10H12N5O13P3 -> a 5+ adenylylated polynucleotide: + diphosphate: HO7P2 | CCO-CYTOSOL | - | - | -